Path2Models BMID000000140281: Benzoxazinoid biosynthesis
Organism: Thermocrinis albus (strain DSM 14484 / JCM 11386 / HI 11/12)
1 reaction and 3 genes.
The model assigns no subsystems; reactions are grouped by the KEGG pathway of their KEGG reaction, so a group may be only a fragment of its pathway. Arrows are two-way because the pipeline did not curate directions.

1. (1S,2R)-1-C-(indol-3-yl)glycerol 3-phosphate D-glyceraldehyde-3-phosphate-lyase, EC 4.1.2.8, 4.2.1.20
   indole + D-glyceraldehyde 3-phosphate ⇌ (1S,2R)-1-C-(indol-3-yl)glycerol 3-phosphate(2-)  (intracellular)
   Genes: Thal_1532 or MetaCyc_GHKY_172_MONOMER or MetaCyc_GHKY_1579_MONOMER
   KEGG R02340

Genes: Thal_1532, MetaCyc_GHKY_172_MONOMER, MetaCyc_GHKY_1579_MONOMER